Metabolic pathways - Onychostruthus taczanowskii (white-rumped snowfinch) (part 11 of 14)
KEGG pathway otc01100
Organism: Onychostruthus taczanowskii (white-rumped snowfinch) (Eukaryotes > Animals > Birds > Passeriformes)
Derived from the reference map by orthology, which does not show that the pathway is active here.

## Further reactions
- N-Acylsphingosine <=> Galactosylceramide. Galactosylceramide + H2O <=> D-Galactose + N-Acylsphingosine (R03617, EC 3.2.1.46). Catalysed by galactosylceramidase: GALC.
- Galactosylceramide <=> GM4. Galactosylceramide + N-Acetylneuraminate <=> GM4 + H2O (R04018, EC 3.2.1.18). Catalysed by sialidase-2/3/4: NEU3 (121333618), NEU2 (121341118), NEU4 (121342189).
- Galactosylceramide <=> Sulfatide. Sulfatide + H2O <=> Galactosylceramide + Sulfate (R04856, EC 3.1.6.8). Catalysed by arylsulfatase A: ARSA (121334179).
- N-Acylsphingosine <=> Ceramide 1-phosphate. Ceramide 1-phosphate + H2O <=> N-Acylsphingosine + Orthophosphate (R06522, EC 3.1.3.4). Catalysed by phospholipid phosphatase: PLPP2, PLPP3, PLPP1; sphingosine-1-phosphate phosphatase 1: SGPP1; sphingosine-1-phosphate phosphotase 2: SGPP2.
- N-Acylsphingosine <=> Sphingomyelin. N-Acylsphingosine + Phosphatidylcholine <=> Sphingomyelin + 1,2-Diacyl-sn-glycerol (R08969, EC 2.7.8.27). Catalysed by sphingomyelin synthase / ceramide phosphoethanolamine synthase / phosphatidylethanolamine phospholipase C: SGMS1 (121336092), SGMS2 (121348414).
- S-(Hydroxymethyl)glutathione <=> S-Formylglutathione. S-(Hydroxymethyl)glutathione + NAD+ <=> S-Formylglutathione + NADH + H+ (R06983, EC 1.1.1.284). Catalysed by S-(hydroxymethyl)glutathione dehydrogenase / alcohol dehydrogenase: 121346571.
- S-Formylglutathione <=> Formate. S-Formylglutathione + H2O <=> Formate + Glutathione (R00527, EC 3.1.2.12). Catalysed by S-formylglutathione hydrolase: ESD (121337332).
- (GlcNAc)2 (Man)5 (Asn)1 <=> (GlcNAc)3 (Man)5 (Asn)1. UDP-N-acetyl-D-glucosamine + G00012 <=> UDP + G00013 (R05983, EC 2.4.1.101). Catalysed by alpha-1,3-mannosyl-glycoprotein beta-1,2-N-acetylglucosaminyltransferase: MGAT1 (121341063).
- (GalNAc)2 (GlcA)1 (S)2 <=> DWA-2. G12336 + H2O <=> DWA-2 + N-Acetylgalactosamine 4-sulfate (R07825, EC 3.2.1.35). Catalysed by hyaluronoglucosaminidase: 121336367, 121336371, HYAL2, HYAL1, HYAL3.
- Molybdoenzyme molybdenum cofactor <=> Thio-molybdenum cofactor. Molybdoenzyme molybdenum cofactor + L-Cysteine + Reduced acceptor + H+ <=> Thio-molybdenum cofactor + L-Alanine + H2O + Acceptor (R11583, EC 2.8.1.9). Catalysed by molybdenum cofactor sulfurtransferase: MOCOS (121337803).
- Dopamine <=> 3,4-Dihydroxyphenylacetaldehyde. Dopamine + H2O + Oxygen <=> 3,4-Dihydroxyphenylacetaldehyde + Ammonia + Hydrogen peroxide (R04300, EC 1.4.3.21, 1.4.3.4). Catalysed by monoamine oxidase: 121333510, 121333527; primary-amine oxidase: 121347553, 121347608.
- Dopamine <=> 3-Methoxytyramine. S-Adenosyl-L-methionine + Dopamine <=> S-Adenosyl-L-homocysteine + 3-Methoxytyramine (R04301, EC 2.1.1.6). Catalysed by catechol O-methyltransferase: COMT (121338876), TOMT (121345416).
- 3-Methoxytyramine <=> 3-Methoxy-4-hydroxyphenylacetaldehyde. 3-Methoxytyramine + H2O + Oxygen <=> 3-Methoxy-4-hydroxyphenylacetaldehyde + Hydrogen peroxide + Ammonia (R04890, EC 1.4.3.4). Catalysed by monoamine oxidase: 121333510, 121333527.
- 3-Methoxy-4-hydroxyphenylacetaldehyde <=> Homovanillate. 3-Methoxy-4-hydroxyphenylacetaldehyde + NAD+ + H2O <=> Homovanillate + NADH + H+ (R04888, EC 1.2.1.5). Catalysed by aldehyde dehydrogenase (NAD(P)+): 121336790, 121336791.
- Homovanillate <=> 3,4-Dihydroxyphenylacetate. S-Adenosyl-L-methionine + 3,4-Dihydroxyphenylacetate <=> S-Adenosyl-L-homocysteine + Homovanillate (R03304, EC 2.1.1.6). Catalysed by catechol O-methyltransferase: COMT, TOMT.
- 3-Methoxy-4-hydroxyphenylacetaldehyde <=> Homovanillate. 3-Methoxy-4-hydroxyphenylacetaldehyde + NADP+ + H2O <=> Homovanillate + NADPH + H+ (R04889, EC 1.2.1.5). Catalysed by aldehyde dehydrogenase (NAD(P)+): 121336790, 121336791.
- gamma-L-Glutamyl-L-cysteine <=> 5-Oxoproline + L-Cysteine (R02743, EC 4.3.2.9). Catalysed by gamma-glutamylcyclotransferase: GGCT (121337610).
- Propanoate <=> Propanoyl-CoA. ATP + Propanoate + CoA <=> AMP + Diphosphate + Propanoyl-CoA (R00925, EC 6.2.1.1, 6.2.1.17). Catalysed by acetyl-CoA synthetase: 121331952, ACSS2, ACSS1; propionyl-CoA synthetase: ACSS3 (121338592).
- D-Tagatose 6-phosphate <=> D-Tagatose 1,6-bisphosphate. D-Tagatose 6-phosphate + ATP <=> D-Tagatose 1,6-bisphosphate + ADP (R03236, EC 2.7.1.11). Catalysed by 6-phosphofructokinase 1: PFKM, PFKP, PFKL.
- D-Tagatose 6-phosphate <=> D-Tagatose 1,6-bisphosphate. CTP + D-Tagatose 6-phosphate <=> CDP + D-Tagatose 1,6-bisphosphate (R03237, EC 2.7.1.11). Catalysed by 6-phosphofructokinase 1: PFKM, PFKP, PFKL.
- D-Tagatose 6-phosphate <=> D-Tagatose 1,6-bisphosphate. UTP + D-Tagatose 6-phosphate <=> UDP + D-Tagatose 1,6-bisphosphate (R03238, EC 2.7.1.11). Catalysed by 6-phosphofructokinase 1: PFKM, PFKP, PFKL.
- D-Tagatose 6-phosphate <=> D-Tagatose 1,6-bisphosphate. ITP + D-Tagatose 6-phosphate <=> IDP + D-Tagatose 1,6-bisphosphate (R03239, EC 2.7.1.11). Catalysed by 6-phosphofructokinase 1: PFKM, PFKP, PFKL.
- D-myo-Inositol 1,4,5-trisphosphate <=> 1D-myo-Inositol 1,4-bisphosphate. D-myo-Inositol 1,4,5-trisphosphate + H2O <=> 1D-myo-Inositol 1,4-bisphosphate + Orthophosphate (R03394, EC 3.1.3.56). Catalysed by inositol polyphosphate 5-phosphatase INPP5A: INPP5A; inositol polyphosphate 5-phosphatase INPP5J/K: INPP5J, INPP5K.
- 1D-myo-Inositol 1,4-bisphosphate <=> myo-Inositol 4-phosphate. 1D-myo-Inositol 1,4-bisphosphate + H2O <=> myo-Inositol 4-phosphate + Orthophosphate (R03393, EC 3.1.3.57). Catalysed by inositol polyphosphate 1-phosphatase: INPP1.
- myo-Inositol 4-phosphate <=> myo-Inositol. myo-Inositol 4-phosphate + H2O <=> myo-Inositol + Orthophosphate (R01186, EC 3.1.3.25). Catalysed by myo-inositol-1(or 4)-monophosphatase: IMPA2, IMPA1.
- D-myo-Inositol 1,4,5-trisphosphate <=> 1D-myo-Inositol 1,3,4,5-tetrakisphosphate. 1D-myo-Inositol 1,3,4,5-tetrakisphosphate + H2O <=> D-myo-Inositol 1,4,5-trisphosphate + Orthophosphate (R03434, EC 3.1.3.62). Catalysed by multiple inositol-polyphosphate phosphatase / 2,3-bisphosphoglycerate 3-phosphatase: MINPP1.
- 1D-myo-Inositol 1,3,4,5-tetrakisphosphate <=> 1D-myo-Inositol 1,3,4-trisphosphate. ATP + 1D-myo-Inositol 1,3,4-trisphosphate <=> ADP + 1D-myo-Inositol 1,3,4,5-tetrakisphosphate (R03428, EC 2.7.1.159). Catalysed by inositol-1,3,4-trisphosphate 5/6-kinase / inositol-tetrakisphosphate 1-kinase: ITPK1.
- D-myo-Inositol 1,4,5-trisphosphate <=> 1D-myo-Inositol 1,4,5,6-tetrakisphosphate. ATP + D-myo-Inositol 1,4,5-trisphosphate <=> ADP + 1D-myo-Inositol 1,4,5,6-tetrakisphosphate (R05800, EC 2.7.1.151). Catalysed by inositol-polyphosphate multikinase: IPMK.
- 1D-myo-Inositol 1,4,5,6-tetrakisphosphate <=> 1D-myo-Inositol 1,3,4,5,6-pentakisphosphate. ATP + 1D-myo-Inositol 1,4,5,6-tetrakisphosphate <=> ADP + 1D-myo-Inositol 1,3,4,5,6-pentakisphosphate (R05801, EC 2.7.1.151). Catalysed by inositol-polyphosphate multikinase: IPMK.
- Putrescine <=> 4-Aminobutyraldehyde. Putrescine + Oxygen + H2O <=> 4-Aminobutyraldehyde + Ammonia + Hydrogen peroxide (R01151, EC 1.4.3.22). Catalysed by diamine oxidase: AOC1.
- 4-Aminobutyraldehyde <=> 4-Aminobutanoate. 4-Aminobutyraldehyde + NADP+ + H2O <=> 4-Aminobutanoate + NADPH + H+ (R01986, EC 1.2.1.3). Catalysed by aldehyde dehydrogenase (NAD+): ALDH2, 121345795; aldehyde dehydrogenase family 9 member A1: ALDH9A1; aldehyde dehydrogenase family 7 member A1: ALDH7A1.
- 4-Aminobutyraldehyde <=> 4-Aminobutanoate. 4-Aminobutyraldehyde + NAD+ + H2O <=> 4-Aminobutanoate + NADH + H+ (R02549, EC 1.2.1.3). Catalysed by aldehyde dehydrogenase (NAD+): ALDH2, 121345795; aldehyde dehydrogenase family 9 member A1: ALDH9A1; aldehyde dehydrogenase family 7 member A1: ALDH7A1.
- N-Methylputrescine <=> 1-Methylpyrrolinium. N-Methylputrescine + Oxygen + H+ <=> 1-Methylpyrrolinium + Hydrogen peroxide + Ammonia (R04027, EC 1.4.3.21). Catalysed by primary-amine oxidase: 121347553, 121347608.
- Putrescine <=> N-Acetylputrescine. Acetyl-CoA + Putrescine <=> CoA + N-Acetylputrescine (R01154, EC 2.3.1.57). Catalysed by diamine N-acetyltransferase: SAT1 (121333500).
- Spermidine <=> Spermine. S-Adenosylmethioninamine + Spermidine <=> 5'-Methylthioadenosine + Spermine (R02869, EC 2.5.1.22). Catalysed by spermine synthase: SMS (121333493).
- 5-Hydroxy-L-tryptophan <=> 5-Hydroxy-N-formylkynurenine. 5-Hydroxy-L-tryptophan + Oxygen <=> 5-Hydroxy-N-formylkynurenine (R02702, EC 1.13.11.52). Catalysed by indoleamine 2,3-dioxygenase: 121346780.
- 5-Hydroxy-N-formylkynurenine <=> 5-Hydroxykynurenine. 5-Hydroxy-N-formylkynurenine + H2O <=> 5-Hydroxykynurenine + Formate (R04911, EC 3.5.1.9). Catalysed by arylformamidase: AFMID.
- L-Noradrenaline <=> 3,4-Dihydroxymandelaldehyde. L-Noradrenaline + H2O + Oxygen <=> 3,4-Dihydroxymandelaldehyde + Ammonia + Hydrogen peroxide (R02532, EC 1.4.3.4). Catalysed by monoamine oxidase: 121333510, 121333527.
- 3,4-Dihydroxymandelaldehyde <=> L-Adrenaline. L-Adrenaline + H2O + Oxygen <=> 3,4-Dihydroxymandelaldehyde + Methylamine + Hydrogen peroxide (R02919, EC 1.4.3.4). Catalysed by monoamine oxidase: 121333510, 121333527.
- L-Adrenaline <=> L-Metanephrine. S-Adenosyl-L-methionine + L-Adrenaline <=> S-Adenosyl-L-homocysteine + L-Metanephrine (R02920, EC 2.1.1.6). Catalysed by catechol O-methyltransferase: COMT, TOMT.
- L-Metanephrine <=> 3-Methoxy-4-hydroxyphenylglycolaldehyde. L-Metanephrine + H2O + Oxygen <=> 3-Methoxy-4-hydroxyphenylglycolaldehyde + Hydrogen peroxide + Methylamine (R04894, EC 1.4.3.4). Catalysed by monoamine oxidase: 121333510, 121333527.
- 3-Methoxy-4-hydroxyphenylglycolaldehyde <=> 3-Methoxy-4-hydroxymandelate. 3-Methoxy-4-hydroxyphenylglycolaldehyde + NAD+ + H2O <=> 3-Methoxy-4-hydroxymandelate + NADH + H+ (R04891, EC 1.2.1.5). Catalysed by aldehyde dehydrogenase (NAD(P)+): 121336790, 121336791.
- 3-Methoxy-4-hydroxyphenylglycolaldehyde <=> 3-Methoxy-4-hydroxymandelate. 3-Methoxy-4-hydroxyphenylglycolaldehyde + NADP+ + H2O <=> 3-Methoxy-4-hydroxymandelate + NADPH + H+ (R04892, EC 1.2.1.5). Catalysed by aldehyde dehydrogenase (NAD(P)+): 121336790, 121336791.
- 3,4-Dihydroxymandelaldehyde <=> 3,4-Dihydroxyphenylethyleneglycol. 3,4-Dihydroxyphenylethyleneglycol + NAD+ <=> 3,4-Dihydroxymandelaldehyde + NADH + H+ (R04880, EC 1.1.1.1). Catalysed by S-(hydroxymethyl)glutathione dehydrogenase / alcohol dehydrogenase: 121346571; alcohol dehydrogenase 1/7: 121346557, 121346559, 121346560.
- 3,4-Dihydroxyphenylethyleneglycol <=> 3-Methoxy-4-hydroxyphenylethyleneglycol. S-Adenosyl-L-methionine + 3,4-Dihydroxyphenylethyleneglycol <=> S-Adenosyl-L-homocysteine + 3-Methoxy-4-hydroxyphenylethyleneglycol (R04881, EC 2.1.1.6). Catalysed by catechol O-methyltransferase: COMT, TOMT.
- 3,4-Dihydroxymandelaldehyde <=> 3,4-Dihydroxymandelate. 3,4-Dihydroxymandelaldehyde + NAD+ + H2O <=> 3,4-Dihydroxymandelate + NADH + H+ (R04882, EC 1.2.1.5). Catalysed by aldehyde dehydrogenase (NAD(P)+): 121336790, 121336791.
- 3,4-Dihydroxymandelate <=> 3-Methoxy-4-hydroxymandelate. S-Adenosyl-L-methionine + 3,4-Dihydroxymandelate <=> S-Adenosyl-L-homocysteine + 3-Methoxy-4-hydroxymandelate (R04887, EC 2.1.1.6). Catalysed by catechol O-methyltransferase: COMT, TOMT.
- 3,4-Dihydroxymandelaldehyde <=> 3,4-Dihydroxymandelate. 3,4-Dihydroxymandelaldehyde + NADP+ + H2O <=> 3,4-Dihydroxymandelate + NADPH + H+ (R04883, EC 1.2.1.5). Catalysed by aldehyde dehydrogenase (NAD(P)+): 121336790, 121336791.
- L-Noradrenaline <=> L-Normetanephrine. S-Adenosyl-L-methionine + L-Noradrenaline <=> S-Adenosyl-L-homocysteine + L-Normetanephrine (R02534, EC 2.1.1.6). Catalysed by catechol O-methyltransferase: COMT, TOMT.
- L-Normetanephrine <=> 3-Methoxy-4-hydroxyphenylglycolaldehyde. L-Normetanephrine + H2O + Oxygen <=> 3-Methoxy-4-hydroxyphenylglycolaldehyde + Ammonia + Hydrogen peroxide (R04893, EC 1.4.3.4). Catalysed by monoamine oxidase: 121333510, 121333527.
- L-Glutamate 5-semialdehyde <=> L-Glutamate. L-Glutamate 5-semialdehyde + NAD+ + H2O <=> L-Glutamate + NADH + H+ (R00245, EC 1.2.1.88). Catalysed by 1-pyrroline-5-carboxylate dehydrogenase: ALDH4A1.
- 3'-Phosphoadenylyl sulfate <=> Adenylyl sulfate. 3'-Phosphoadenylyl sulfate + H2O <=> Adenylyl sulfate + Orthophosphate (R00508, EC 3.1.3.7). Catalysed by 3'(2'), 5'-bisphosphate nucleotidase: BPNT1 (121334146); Golgi-resident PAP phosphatase: BPNT2 (121340191).
- D-Galactose <=> Galactitol. D-Galactose + NADH + H+ <=> Galactitol + NAD+ (R01093, EC 1.1.1.21). Catalysed by aldehyde reductase: 121332751, 121332756, 121332757, 121332758, 121332913, 121332946, 121348227.
- D-Galactose <=> Galactitol. D-Galactose + NADPH + H+ <=> Galactitol + NADP+ (R01095, EC 1.1.1.21). Catalysed by aldehyde reductase: 121332751, 121332756, 121332757, 121332758, 121332913, 121332946, 121348227.
- UDP-alpha-D-galactose <=> Lactose. UDP-alpha-D-galactose + D-Glucose <=> UDP + Lactose (R00503, EC 2.4.1.22). Catalysed by beta-1,4-galactosyltransferase 1: B4GALT1; beta-1,4-galactosyltransferase 2: B4GALT2.
- Lactose <=> alpha-D-Glucose + D-Galactose. Lactose + H2O <=> alpha-D-Glucose + D-Galactose (R01678, EC 3.2.1.108, 3.2.1.23). Catalysed by lactase-phlorizin hydrolase: LCT (121337155); beta-galactosidase: GLB1.
- Raffinose <=> Sucrose. Raffinose + H2O <=> D-Galactose + Sucrose (R01103, EC 3.2.1.22). Catalysed by alpha-galactosidase: GLA (121331768).
- Melibiose <=> D-Glucose. Melibiose + H2O <=> D-Galactose + D-Glucose (R01101, EC 3.2.1.22). Catalysed by alpha-galactosidase: GLA.
- D-Gal alpha 1->6D-Gal alpha 1->6D-Glucose <=> D-Galactose. D-Gal alpha 1->6D-Gal alpha 1->6D-Glucose + H2O <=> D-Galactose + Melibiose (R05549, EC 3.2.1.22). Catalysed by alpha-galactosidase: GLA.
- Raffinose <=> Stachyose. Stachyose + H2O <=> Raffinose + D-Galactose (R03634, EC 3.2.1.22). Catalysed by alpha-galactosidase: GLA.
- 1-Alkyl-2-acylglycerol <=> 1-Alkyl-2-acylglycerophosphoethanolamine. CDP-ethanolamine + 1-Alkyl-2-acylglycerol <=> CMP + 1-Alkyl-2-acylglycerophosphoethanolamine (R06364, EC 2.7.8.1). Catalysed by ethanolaminephosphotransferase: SELENOI, 121340223; choline/ethanolamine phosphotransferase: CEPT1.
- sn-Glycerol 3-phosphate <=> Glycerone phosphate. sn-Glycerol 3-phosphate + NAD+ <=> Glycerone phosphate + NADH + H+ (R00842, EC 1.1.1.8). Catalysed by glycerol-3-phosphate dehydrogenase (NAD+): GPD1 (121333718), 121337424, GPD1L (121337618).
- sn-Glycerol 3-phosphate <=> Glycerol. ATP + Glycerol <=> ADP + sn-Glycerol 3-phosphate (R00847, EC 2.7.1.30). Catalysed by glycerol kinase: GK (121333430).
- sn-Glycerol 3-phosphate <=> Glycerone phosphate. sn-Glycerol 3-phosphate + FAD <=> Glycerone phosphate + FADH2 (R00848, EC 1.1.5.3). Catalysed by glycerol-3-phosphate dehydrogenase: GPD2 (121338077).
- Acylglycerone phosphate <=> O-Alkylglycerone phosphate. Acylglycerone phosphate + Long-chain alcohol <=> O-Alkylglycerone phosphate + Long-chain acid anion (R04311, EC 2.5.1.26). Catalysed by alkyldihydroxyacetonephosphate synthase: AGPS (121335508).
- 1-Alkyl-2-acetyl-sn-glycerol <=> 2-Acetyl-1-alkyl-sn-glycero-3-phosphocholine. CDP-choline + 1-Alkyl-2-acetyl-sn-glycerol <=> CMP + 2-Acetyl-1-alkyl-sn-glycero-3-phosphocholine (R04321, EC 2.7.8.2). Catalysed by diacylglycerol cholinephosphotransferase: CHPT1; choline/ethanolamine phosphotransferase: CEPT1.
- 2-Acetyl-1-alkyl-sn-glycero-3-phosphocholine <=> 1-Organyl-2-lyso-sn-glycero-3-phosphocholine. Acetyl-CoA + 1-Organyl-2-lyso-sn-glycero-3-phosphocholine <=> CoA + 2-Acetyl-1-alkyl-sn-glycero-3-phosphocholine (R03437, EC 2.3.1.67). Catalysed by lysophosphatidylcholine acyltransferase / lyso-PAF acetyltransferase: LPCAT2 (121334057), LPCAT1 (121337753).
- 1-Organyl-2-lyso-sn-glycero-3-phosphocholine <=> 1-Radyl-2-acyl-sn-glycero-3-phosphocholine. Acyl-CoA + 1-Organyl-2-lyso-sn-glycero-3-phosphocholine <=> CoA + 1-Radyl-2-acyl-sn-glycero-3-phosphocholine (R03438, EC 2.3.1.23). Catalysed by lysophosphatidylcholine acyltransferase / lyso-PAF acetyltransferase: LPCAT2, LPCAT1.
- 1-Organyl-2-lyso-sn-glycero-3-phosphocholine <=> 1-Radyl-2-acyl-sn-glycero-3-phosphocholine. 1-Radyl-2-acyl-sn-glycero-3-phosphocholine + H2O <=> 1-Organyl-2-lyso-sn-glycero-3-phosphocholine + Carboxylate (R07387, EC 3.1.1.4). Catalysed by secretory phospholipase A2: PLA2G10, PLA2G12B, 121339293, 121343993, 121343994, 121343995, PLA2G1B, PLA2G3, PROCA1, PLA2G12A; phospholipase B1, membrane-associated: PLB1; cytosolic phospholipase A2: 121332891, 121333210, 121333319, 121333326, PLA2G4F, 121335230, 121335248, PLA2G4A; calcium-independent phospholipase A2: PLA2G6.
- 2-Acetyl-1-alkyl-sn-glycero-3-phosphocholine <=> 1-Organyl-2-lyso-sn-glycero-3-phosphocholine. 2-Acetyl-1-alkyl-sn-glycero-3-phosphocholine + H2O <=> 1-Organyl-2-lyso-sn-glycero-3-phosphocholine + Acetate (R04452, EC 3.1.1.47). Catalysed by platelet-activating factor acetylhydrolase: PAFAH2 (121342762), PLA2G7 (121347454); platelet-activating factor acetylhydrolase IB subunit alpha: PAFAH1B1 (121347009); platelet-activating factor acetylhydrolase IB subunit beta/gamma: PAFAH1B2 (121340810).
- 1,2-Diacyl-sn-glycerol <=> Phosphatidate. ATP + 1,2-Diacyl-sn-glycerol <=> ADP + Phosphatidate (R02240, EC 2.7.1.107). Catalysed by diacylglycerol kinase (ATP): DGKQ (121332681), DGKI (121332791), DGKH (121337278), DGKZ (121338091), DGKE (121338282), DGKD (121341186), 121342176, DGKB (121343280), DGKK (121346417).
- cis-4-Hydroxy-D-proline <=> 1-Pyrroline-4-hydroxy-2-carboxylate. cis-4-Hydroxy-D-proline + Oxygen <=> 1-Pyrroline-4-hydroxy-2-carboxylate + Hydrogen peroxide (R04221, EC 1.4.3.3). Catalysed by D-amino-acid oxidase: DAO.
- 3-(Methylthio)propanoate <=> 1,2-Dihydroxy-5-(methylthio)pent-1-en-3-one. 1,2-Dihydroxy-5-(methylthio)pent-1-en-3-one + Oxygen <=> 3-(Methylthio)propanoate + Formate + CO (R07363, EC 1.13.11.53). Catalysed by 1,2-dihydroxy-3-keto-5-methylthiopentene dioxygenase: ADI1.
- Ethylene oxide <=> Ethylene glycol. Ethylene oxide + H2O <=> Ethylene glycol (R05842, EC 3.3.2.10). Catalysed by soluble epoxide hydrolase / lipid-phosphate phosphatase: EPHX2 (121344673).
- Phytic acid <=> 1-Diphosinositol pentakisphosphate. ATP + Phytic acid <=> ADP + 1-Diphosinositol pentakisphosphate (R05799, EC 2.7.4.24). Catalysed by inositol-hexakisphosphate/diphosphoinositol-pentakisphosphate 1-kinase: PPIP5K2 (121332557), PPIP5K1 (121343655).
- 1-Diphosinositol pentakisphosphate <=> 1D-myo-Inositol 1,5-bis(diphosphate) 2,3,4,6-tetrakisphosphate. ATP + 1-Diphosinositol pentakisphosphate <=> ADP + 1D-myo-Inositol 1,5-bis(diphosphate) 2,3,4,6-tetrakisphosphate (R10548, EC 2.7.4.21). Catalysed by inositol-hexakisphosphate 5-kinase: IP6K2 (121347166), IP6K1 (121347206), IP6K3 (121347975).
- Phytic acid <=> 5-PP-InsP5. ATP + Phytic acid <=> ADP + 5-PP-InsP5 (R09087, EC 2.7.4.21). Catalysed by inositol-hexakisphosphate 5-kinase: IP6K2, IP6K1, IP6K3.
- 5-PP-InsP5 <=> 1D-myo-Inositol 1,5-bis(diphosphate) 2,3,4,6-tetrakisphosphate. ATP + 5-PP-InsP5 <=> ADP + 1D-myo-Inositol 1,5-bis(diphosphate) 2,3,4,6-tetrakisphosphate (R08964, EC 2.7.4.24). Catalysed by inositol-hexakisphosphate/diphosphoinositol-pentakisphosphate 1-kinase: PPIP5K2, PPIP5K1.
- Calcidiol <=> Secalciferol. Calcidiol + 2 Reduced adrenal ferredoxin + 2 H+ + Oxygen <=> Secalciferol + 2 Oxidized adrenal ferredoxin + H2O (R09516, EC 1.14.15.16). Catalysed by vitamin D3 24-hydroxylase: 121342986.
- Calcitriol <=> Calcitetrol. Calcitriol + 2 Reduced adrenal ferredoxin + 2 H+ + Oxygen <=> Calcitetrol + 2 Oxidized adrenal ferredoxin + H2O (R09515, EC 1.14.15.16). Catalysed by vitamin D3 24-hydroxylase: 121342986.
- 1-Acylglycerol <=> 1-Acyl-sn-glycerol 3-phosphate. ATP + 1-Acylglycerol <=> ADP + 1-Acyl-sn-glycerol 3-phosphate (R02757, EC 2.7.1.94). Catalysed by acylglycerol kinase: AGK (121332862).
- 1-Acylglycerol <=> 1,2-Diacyl-sn-glycerol. Acyl-CoA + 1-Acylglycerol <=> CoA + 1,2-Diacyl-sn-glycerol (R03755, EC 2.3.1.22). Catalysed by 2-acylglycerol O-acyltransferase 2: MOGAT2 (121345451); 2-acylglycerol O-acyltransferase 1: MOGAT1 (121341098).
- 1-Acylglycerol <=> 1,2-Diacyl-sn-glycerol. 2,3-Dehydroacyl-CoA + 1-Acylglycerol <=> CoA + 1,2-Diacyl-sn-glycerol (R03756, EC 2.3.1.22). Catalysed by 2-acylglycerol O-acyltransferase 2: MOGAT2; 2-acylglycerol O-acyltransferase 1: MOGAT1.
- Lactosylceramide <=> Globotriaosylceramide. H2O + Globotriaosylceramide <=> D-Galactose + Lactosylceramide (R05961, EC 3.2.1.22). Catalysed by alpha-galactosidase: GLA.
- Globotriaosylceramide <=> Globoside. H2O + Globoside <=> N-Acetyl-D-galactosamine + Globotriaosylceramide (R05963, EC 3.2.1.52). Catalysed by hexosaminidase: HEXA, HEXB.
- Globoside <=> Galactosylgloboside. UDP-D-galactose + Globoside <=> UDP + Galactosylgloboside (R05964, EC 2.4.1.-). Catalysed by beta-1,3-galactosyltransferase 5: B3GALT5.
- Galactosylgloboside <=> Monosialylgalactosylgloboside. CMP-N-acetylneuraminate + Galactosylgloboside <=> CMP + Monosialylgalactosylgloboside (R05967, EC 2.4.3.2). Catalysed by beta-galactoside alpha-2,3-sialyltransferase (sialyltransferase 4A): ST3GAL1; beta-galactoside alpha-2,3-sialyltransferase (sialyltransferase 4B): ST3GAL2.
- Monosialylgalactosylgloboside <=> V3(NeuAc)2-Gb5Cer. Monosialylgalactosylgloboside + CMP-N-acetylneuraminate <=> V3(NeuAc)2-Gb5Cer + CMP (R13175, EC 2.4.3.8). Catalysed by alpha-N-acetylneuraminate alpha-2,8-sialyltransferase (sialyltransferase 8A): ST8SIA1.
- Globoside <=> IV4-alpha-Gal-Gb4Cer. UDP-D-galactose + Globoside <=> UDP + IV4-alpha-Gal-Gb4Cer (R11376, EC 2.4.1.228). Catalysed by lactosylceramide 4-alpha-galactosyltransferase: A4GALT.
- IV4-alpha-Gal-Gb4Cer <=> NORint. UDP-N-acetyl-D-galactosamine + IV4-alpha-Gal-Gb4Cer <=> UDP + NORint (R11379, EC 2.4.1.79). Catalysed by galactosylgalactosylglucosylceramide beta-D-acetylgalactosaminyltransferase: B3GALNT1.
- NORint <=> NOR2 antigen. UDP-D-galactose + NORint <=> UDP + NOR2 antigen (R11377, EC 2.4.1.228). Catalysed by lactosylceramide 4-alpha-galactosyltransferase: A4GALT.
- GM3 <=> GM2. UDP-N-acetyl-D-galactosamine + GM3 <=> UDP + GM2 (R05939, EC 2.4.1.92). Catalysed by (N-Acetylneuraminyl)-galactosylglucosylceramide N-acetylgalactosaminyltransferase: B4GALNT1 (121334272).
- GM2 <=> GM1. UDP-D-galactose + GM2 <=> UDP + GM1 (R05941, EC 2.4.1.62). Catalysed by ganglioside galactosyltransferase: 121347883.
- GM1 <=> GD1a. CMP-N-acetylneuraminate + GM1 <=> CMP + GD1a (R05942, EC 2.4.3.2). Catalysed by beta-galactoside alpha-2,3-sialyltransferase (sialyltransferase 4A): ST3GAL1; beta-galactoside alpha-2,3-sialyltransferase (sialyltransferase 4B): ST3GAL2.
- GD1a <=> GT1a. CMP-N-acetylneuraminate + GD1a <=> CMP + GT1a (R05943, EC 2.4.3.-). Catalysed by alpha-N-acetyl-neuraminate alpha-2,8-sialyltransferase (sialyltransferase 8E): ST8SIA5.
- GM2 <=> GM1. GM1 + H2O <=> GM2 + D-Galactose (R06010, EC 3.2.1.23). Catalysed by beta-galactosidase: GLB1.
- GM3 <=> GM2. GM2 + H2O <=> GM3 + N-Acetyl-D-galactosamine (R06004, EC 3.2.1.52). Catalysed by hexosaminidase: HEXA, HEXB.
- GD3 <=> GD2. UDP-N-acetyl-D-galactosamine + GD3 <=> UDP + GD2 (R05946, EC 2.4.1.92). Catalysed by (N-Acetylneuraminyl)-galactosylglucosylceramide N-acetylgalactosaminyltransferase: B4GALNT1.
- GD2 <=> GD1b. UDP-D-galactose + GD2 <=> UDP + GD1b (R05948, EC 2.4.1.62). Catalysed by ganglioside galactosyltransferase: 121347883.
- GD1b <=> GT1b. CMP-N-acetylneuraminate + GD1b <=> CMP + GT1b (R05949, EC 2.4.3.2). Catalysed by beta-galactoside alpha-2,3-sialyltransferase (sialyltransferase 4A): ST3GAL1; beta-galactoside alpha-2,3-sialyltransferase (sialyltransferase 4B): ST3GAL2.
- GT1b <=> GQ1b. CMP-N-acetylneuraminate + GT1b <=> CMP + GQ1b (R05950, EC 2.4.99.-). Catalysed by alpha-N-acetyl-neuraminate alpha-2,8-sialyltransferase (sialyltransferase 8E): ST8SIA5.
- GT3 <=> GT2. UDP-N-acetyl-D-galactosamine + GT3 <=> UDP + GT2 (R05952, EC 2.4.1.92). Catalysed by (N-Acetylneuraminyl)-galactosylglucosylceramide N-acetylgalactosaminyltransferase: B4GALNT1.
- GT2 <=> GT1c. UDP-D-galactose + GT2 <=> UDP + GT1c (R05953, EC 2.4.1.62). Catalysed by ganglioside galactosyltransferase: 121347883.
- Choline phosphate <=> Choline. Choline phosphate + H2O <=> Choline + Orthophosphate (R06871, EC 3.1.3.75). Catalysed by phosphoethanolamine/phosphocholine phosphatase: PHOSPHO1 (121347618).
- Phosphatidylethanolamine <=> Phosphatidate. Phosphatidylethanolamine + H2O <=> Ethanolamine + Phosphatidate (R02051, EC 3.1.4.4). Catalysed by phospholipase D1/2: PLD1; phospholipase D3/4: PLD4.
- Phosphatidylethanolamine <=> Phosphatidylserine. Phosphatidylethanolamine + L-Serine <=> Phosphatidylserine + Ethanolamine (R07376, EC 2.7.8.29). Catalysed by phosphatidylserine synthase 2: PTDSS2 (121334791).
- CDP-diacylglycerol <=> Phosphatidylglycerophosphate. CDP-diacylglycerol + sn-Glycerol 3-phosphate <=> CMP + Phosphatidylglycerophosphate (R01801, EC 2.7.8.5). Catalysed by CDP-diacylglycerol---glycerol-3-phosphate 3-phosphatidyltransferase: PGS1 (121338234).
- CDP-diacylglycerol + Phosphatidylglycerol <=> Cardiolipin. Phosphatidylglycerol + CDP-diacylglycerol <=> Cardiolipin + CMP (R02030, EC 2.7.8.41). Catalysed by cardiolipin synthase (CMP-forming): CRLS1 (121335872).
- D-Glucose 6-phosphate <=> D-Glucose. ATP + D-Glucose <=> ADP + D-Glucose 6-phosphate (R00299, EC 2.7.1.1, 2.7.1.2). Catalysed by hexokinase: HK3, 121346662, 121348091, 121348092; glucokinase: GCK.
- D-Glucose 6-phosphate <=> D-Glucose. D-Glucose 6-phosphate + H2O <=> D-Glucose + Orthophosphate (R00303, EC 3.1.3.9). Catalysed by glucose-6-phosphatase: G6PC2, G6PC3, G6PC1.
- D-Glucose 6-phosphate <=> D-Fructose 6-phosphate (R00771, EC 5.3.1.9). Catalysed by glucose-6-phosphate isomerase: GPI.
- D-Glucose 6-phosphate <=> 1D-myo-Inositol 3-phosphate (R07324, EC 5.5.1.4). Catalysed by myo-inositol-1-phosphate synthase: ISYNA1 (121347050).
- D-Ornithine <=> 5-Amino-2-oxopentanoic acid. D-Ornithine + H2O + Oxygen <=> 5-Amino-2-oxopentanoic acid + Ammonia + Hydrogen peroxide (R02457, EC 1.4.3.3). Catalysed by D-amino-acid oxidase: DAO.
- Lactosylceramide <=> Glucosylceramide. Lactosylceramide + H2O <=> Glucosylceramide + D-Galactose (R03355, EC 3.2.1.23). Catalysed by beta-galactosidase: GLB1.
- Lactosylceramide <=> GA2. UDP-N-acetyl-D-galactosamine + Lactosylceramide <=> UDP + GA2 (R05938, EC 2.4.1.92). Catalysed by (N-Acetylneuraminyl)-galactosylglucosylceramide N-acetylgalactosaminyltransferase: B4GALNT1.
- GA2 <=> Asialo-GM1. UDP-D-galactose + GA2 <=> UDP + Asialo-GM1 (R05956, EC 2.4.1.62). Catalysed by ganglioside galactosyltransferase: 121347883.
- Asialo-GM1 <=> GM1b. CMP-N-acetylneuraminate + Asialo-GM1 <=> CMP + GM1b (R05957, EC 2.4.3.2). Catalysed by beta-galactoside alpha-2,3-sialyltransferase (sialyltransferase 4A): ST3GAL1; beta-galactoside alpha-2,3-sialyltransferase (sialyltransferase 4B): ST3GAL2.
- GM1b <=> GD1c. CMP-N-acetylneuraminate + GM1b <=> CMP + GD1c (R05958). Catalysed by alpha-N-acetyl-neuraminate alpha-2,8-sialyltransferase (sialyltransferase 8E): ST8SIA5.
- Lactosylceramide <=> Lactosylceramide sulfate. 3'-Phosphoadenylyl sulfate + Lactosylceramide <=> Adenosine 3',5'-bisphosphate + Lactosylceramide sulfate (R12960, EC 2.8.2.11). Catalysed by galactosylceramide sulfotransferase: GAL3ST1.
